Bacterial chemotaxis - Arthrobacter sp. 7749
KEGG pathway artq02030
Organism: Arthrobacter sp. 7749 (Prokaryotes > Bacteria > Actinomycetota > Arthrobacter)
Projected from a reference pathway through KEGG orthologs, so not all of it need apply to this organism.
Class: Cellular Processes > Cell motility

Chemotaxis is the process by which cells sense chemical gradients in their environment and then move towards more favorable conditions. In chemotaxis, events at the receptors control autophosphorylation of the CheA histidine kinase, and the phosphohistidine is the substrate for the response regulator CheY, which catalyzes the transfer of the phosphoryl group to a conserved aspartate. The resulting CheY-P can interact with the switch mechanism in the motor. This interaction causes a change in behavior, such as in direction or speed of rotation of flagella.

[Interactions and regulation (reference wiring, genes placed by orthology)]
- Maltose activates CGQ24_16840 [malE].
- D-Ribose activates CGQ24_02675 [rbsB]/CGQ24_17560 [rbsB].

[Genes]
- CGQ24_16840: maltose ABC transporter substrate-binding protein [K10108]
- CGQ24_02675: D-ribose ABC transporter substrate-binding protein [K10439]
- CGQ24_17560: sugar ABC transporter substrate-binding protein [K10439]
